De Novo Triacylglycerol Biosynthesis TG(a-21:0/i-16:0/i-13:0) (SMP0038521, PW039425)

Organism: Homo sapiens
Category: Metabolic

Reactions and transport:
1. NADH + Dihydroxyacetone phosphate + Hydrogen Ion => NAD + Glycerol 3-phosphate; catalyst: Glycerol-3-phosphate dehydrogenase [NAD(+)], cytoplasmic (GPD1)
2. Anteisoheneicosanoyl-CoA + Glycerol 3-phosphate => Coenzyme A + LPA(a-21:0/0:0); catalyst: Glycerol-3-phosphate acyltransferase 1, mitochondrial (GPAM)
3. Isohexadecanoyl-CoA + LPA(a-21:0/0:0) => Coenzyme A + PA(a-21:0/i-16:0); catalyst: 1-acyl-sn-glycerol-3-phosphate acyltransferase alpha (AGPAT1)
4. Water + PA(a-21:0/i-16:0) => DG(a-21:0/i-16:0/0:0) + Phosphate; catalyst: Phosphatidate phosphatase LPIN1 (LPIN1)
5. Isotridecanoyl-CoA + DG(a-21:0/i-16:0/0:0) => Coenzyme A + TG(a-21:0/i-16:0/i-13:0); catalyst: Diacylglycerol O-acyltransferase 1 (DGAT1)

Linked pathways:
Glycolysis via Dihydroxyacetone phosphate

Proteins:
Glycerol-3-phosphate acyltransferase 1, mitochondrial (GPAM, Q9HCL2); Glycerol-3-phosphate dehydrogenase [NAD(+)], cytoplasmic (GPD1, P21695); 1-acyl-sn-glycerol-3-phosphate acyltransferase alpha (AGPAT1, Q99943); Diacylglycerol O-acyltransferase 1 (DGAT1, O75907); Phosphatidate phosphatase LPIN1 (LPIN1, Q14693)

Metabolites:
Anteisoheneicosanoyl-CoA; Coenzyme A; DG(a-21:0/i-16:0/0:0); Dihydroxyacetone phosphate; Glycerol 3-phosphate; Hydrogen Ion; Isohexadecanoyl-CoA; Isotridecanoyl-CoA; LPA(a-21:0/0:0); NAD; NADH; PA(a-21:0/i-16:0); Phosphate; TG(a-21:0/i-16:0/i-13:0); Water

Summary:
A triglyceride (TG, triacylglycerol, TAG, or triacylglyceride) is an ester derived from glycerol and three fatty acids. Triglycerides are the main constituents of body fat in humans and other animals, as well as vegetable fat. They are also present in the blood to enable the bidirectional transference of adipose fat and blood glucose from the liver, and are a major component of human skin oils. (Wikipedia) De novo biosynthesis of triglycerides is also known as the phosphatidic acid pathway, and it is mainly associated with the liver and adipose tissue. All membrane-localized enzymes are coloured dark green in the image. First, dihydroxyacetone phosphate (or glycerone phosphate) from glycolysis is used by the cytosolic enzyme glycerol-3-phosphate dehydrogenase [NAD(+)] to synthesize sn-glycerol 3-phosphate. Second, the mitochondrial outer membrane enzyme glycerol-3-phosphate acyltransferase esterifies an acyl-group to the sn-1 position of sn-glycerol 3-phosphate to form 1-acyl-sn-glycerol 3-phosphate (lysophosphatidic acid or LPA). The next three steps are localized to the endoplasmic reticulum membrane. The enzyme 1-acyl-sn-glycerol-3-phosphate acyltransferase converts LPA into phosphatidic acid (1,2-diacyl-sn-glycerol 3-phosphate) by esterifying an acyl-group to the sn-2 position of the glycerol backbone. Next, magnesium-dependent phosphatidate phosphatase catalyzes the conversion of phosphatidic acid into diacylglycerol. Last, the enzyme diacylglycerol O-acyltransferase synthesizes triacylglycerol from diacylglycerol and a fatty acyl-CoA.

References:
PMID 18238778, PMID 21873652, PMID 16214399, PMID 8944226, PMID 24549054, PMID 7772607, PMID 14702039, PMID 17974005